AGORA2 Myroides odoratimimus CCUG 12700: Biotin metabolism
Organism: Myroides odoratimimus CCUG 12700
5 reactions and 6 genes.
Reactions are grouped by the subsystem they have in other AGORA2 strains.

1. 8-amino-7-oxononanoate synthase, EC 2.3.1.47
   L-alanine + H+ + Pimeloyl-CoA ⇌ 8-Amino-7-oxononanoate + CO2 + CoA  (cytoplasm)
   Genes: HMPREF9713_RS03000

2. adenosylmethionine-8-amino-7-oxononanoate transaminase, EC 2.6.1.62
   8-Amino-7-oxononanoate + S-Adenosyl-L-methionine ⇌ S-Adenosyl-4-methylthio-2-oxobutanoate + 7,8-Diaminononanoate  (cytoplasm)
   Genes: HMPREF9713_RS03010

3. dethiobiotin synthase, EC 6.3.3.3
   ATP + CO2 + 7,8-Diaminononanoate → ADP + Dethiobiotin + 3 H+ + phosphate  (cytoplasm)
   Genes: HMPREF9713_RS03005

4. Biotin synthase, EC 2.8.1.6
   S-Adenosyl-L-methionine + Dethiobiotin + Sulfur → Biotin + 5-Deoxyadenosine + H+ + L-methionine  (cytoplasm)
   Genes: HMPREF9713_RS07640

5. biotin-carboxyl-carrier-protein:carbon-dioxide ligase (ADP-forming)
   Holocarboxylase (biotin covalent bound to Lys residue of apoC) + ATP + Bicarbonate → ADP + Carboxybiotin-carboxyl-carrier protein + H+ + phosphate  (cytoplasm)
   Genes: HMPREF9713_RS11710 and unknown gene and HMPREF9713_RS11705 and unknown gene

Genes: HMPREF9713_RS03010, HMPREF9713_RS03000, HMPREF9713_RS11710, HMPREF9713_RS11705, HMPREF9713_RS07640, HMPREF9713_RS03005